Phenylalanine, tyrosine and tryptophan biosynthesis - Devosia sp. MC521
KEGG pathway devo00400
Organism: Devosia sp. MC521 (Prokaryotes > Bacteria > Alphaproteobacteria > Devosia)
The steps and any description are KEGG's general ones. This genome's genes are matched to them by orthology.
Class: Metabolism > Amino acid metabolism

Shikimate pathway, phosphoenolpyruvate + erythrose-4P => chorismate (module M00022, complete in this genome):
1. Phosphoenolpyruvate + D-Erythrose 4-phosphate => 2-Dehydro-3-deoxy-D-arabino-heptonate 7-phosphate. Phosphoenolpyruvate + D-Erythrose 4-phosphate + H2O <=> 2-Dehydro-3-deoxy-D-arabino-heptonate 7-phosphate + Orthophosphate (R01826, EC 2.5.1.54). Catalysed by 3-deoxy-7-phosphoheptulonate synthase: H4N61_04090, H4N61_12785.
2. 2-Dehydro-3-deoxy-D-arabino-heptonate 7-phosphate => 3-Dehydroquinate. 2-Dehydro-3-deoxy-D-arabino-heptonate 7-phosphate <=> 3-Dehydroquinate + Orthophosphate (R03083, EC 4.2.3.4). Catalysed by 3-dehydroquinate synthase: H4N61_15550.
3. 3-Dehydroquinate <=> 3-Dehydroshikimate. 3-Dehydroquinate <=> 3-Dehydroshikimate + H2O (R03084, EC 4.2.1.10). Catalysed by 3-dehydroquinate dehydratase II: H4N61_04410, aroQ (H4N61_08825).
4. 3-Dehydroshikimate <=> Shikimate. Shikimate + NADP+ <=> 3-Dehydroshikimate + NADPH + H+ (R02413, EC 1.1.1.25). Catalysed by shikimate dehydrogenase: H4N61_17285.
5. Shikimate => Shikimate 3-phosphate. ATP + Shikimate <=> ADP + Shikimate 3-phosphate (R02412, EC 2.7.1.71). Catalysed by shikimate kinase: H4N61_15555.
6. Shikimate 3-phosphate <=> 5-O-(1-Carboxyvinyl)-3-phosphoshikimate. Phosphoenolpyruvate + Shikimate 3-phosphate <=> Orthophosphate + 5-O-(1-Carboxyvinyl)-3-phosphoshikimate (R03460, EC 2.5.1.19). Catalysed by 3-phosphoshikimate 1-carboxyvinyltransferase: aroA (H4N61_07080).
7. 5-O-(1-Carboxyvinyl)-3-phosphoshikimate => Chorismate. 5-O-(1-Carboxyvinyl)-3-phosphoshikimate <=> Chorismate + Orthophosphate (R01714, EC 4.2.3.5). Catalysed by chorismate synthase: aroC (H4N61_02710).

Tryptophan biosynthesis, chorismate => tryptophan (module M00023, complete in this genome):
1. Chorismate => Anthranilate. Chorismate + Ammonia <=> Anthranilate + Pyruvate + H2O (R00985, EC 4.1.3.27). Catalysed by anthranilate synthase component I: trpE (H4N61_07910); anthranilate synthase component II: H4N61_07905. Alternatively: Chorismate + L-Glutamine <=> Anthranilate + Pyruvate + L-Glutamate (R00986, EC 4.1.3.27). Catalysed by anthranilate synthase component I: trpE; anthranilate synthase component II: H4N61_07905.
2. Anthranilate <=> N-(5-Phospho-D-ribosyl)anthranilate. N-(5-Phospho-D-ribosyl)anthranilate + Diphosphate <=> Anthranilate + 5-Phospho-alpha-D-ribose 1-diphosphate (R01073, EC 2.4.2.18). Catalysed by anthranilate phosphoribosyltransferase: trpD (H4N61_07900).
3. N-(5-Phospho-D-ribosyl)anthranilate <=> 1-(2-Carboxyphenylamino)-1-deoxy-D-ribulose 5-phosphate (R03509, EC 5.3.1.24). Catalysed by phosphoribosylanthranilate isomerase: H4N61_17835.
4. 1-(2-Carboxyphenylamino)-1-deoxy-D-ribulose 5-phosphate <=> Indoleglycerol phosphate. 1-(2-Carboxyphenylamino)-1-deoxy-D-ribulose 5-phosphate <=> Indoleglycerol phosphate + CO2 + H2O (R03508, EC 4.1.1.48). Catalysed by indole-3-glycerol phosphate synthase: trpC (H4N61_07895).
5. Indoleglycerol phosphate <=> L-Tryptophan. L-Serine + Indoleglycerol phosphate <=> L-Tryptophan + D-Glyceraldehyde 3-phosphate + H2O (R02722, EC 4.2.1.20). Catalysed by tryptophan synthase alpha chain: H4N61_17845; tryptophan synthase beta chain: trpB (H4N61_17840).

Further reactions:
Prephenate => Phenylpyruvate. Prephenate <=> Phenylpyruvate + H2O + CO2 (R01373, EC 4.2.1.51). Catalysed by prephenate dehydratase: H4N61_01595.
Phenylpyruvate <=> L-Phenylalanine. L-Phenylalanine + 2-Oxoglutarate <=> Phenylpyruvate + L-Glutamate (R00694, EC 2.6.1.1, 2.6.1.9). Catalysed by aspartate aminotransferase: H4N61_12590; aspartate aminotransferase: H4N61_01965; histidinol-phosphate aminotransferase: H4N61_11540, H4N61_15760.
Prephenate <=> 3-(4-Hydroxyphenyl)pyruvate. Prephenate + NAD+ <=> 3-(4-Hydroxyphenyl)pyruvate + CO2 + NADH + H+ (R01728, EC 1.3.1.12). Catalysed by cyclohexadieny/prephenate dehydrogenase: H4N61_15755.
3-(4-Hydroxyphenyl)pyruvate <=> L-Tyrosine. L-Tyrosine + 2-Oxoglutarate <=> 3-(4-Hydroxyphenyl)pyruvate + L-Glutamate (R00734, EC 2.6.1.1, 2.6.1.9). Catalysed by aspartate aminotransferase: H4N61_12590; aspartate aminotransferase: H4N61_01965; histidinol-phosphate aminotransferase: H4N61_11540, H4N61_15760.
L-Arogenate => L-Tyrosine. L-Arogenate + NAD+ <=> L-Tyrosine + CO2 + NADH + H+ (R00732, EC 1.3.1.43). Catalysed by cyclohexadieny/prephenate dehydrogenase: H4N61_15755.
L-Arogenate => L-Phenylalanine. L-Arogenate <=> L-Phenylalanine + H2O + CO2 (R00691, EC 4.2.1.51). Catalysed by prephenate dehydratase: H4N61_01595.
3-Dehydroshikimate => 3,4-Dihydroxybenzoate. 3-Dehydroshikimate <=> 3,4-Dihydroxybenzoate + H2O (R01627, EC 4.2.1.118). Catalysed by 3-dehydroshikimate dehydratase: H4N61_04445.
Shikimate <=> 3-Dehydroshikimate. Shikimate + NAD+ <=> 3-Dehydroshikimate + NADH + H+ (R06847, EC 1.1.1.24). Catalysed by quinate/shikimate dehydrogenase (NAD+): H4N61_04435.
Indoleglycerol phosphate <=> Indole. Indoleglycerol phosphate <=> Indole + D-Glyceraldehyde 3-phosphate (R02340, EC 4.2.1.20). Catalysed by tryptophan synthase alpha chain: H4N61_17845; tryptophan synthase beta chain: trpB.
Indole => L-Tryptophan. L-Serine + Indole <=> L-Tryptophan + H2O (R00674, EC 4.2.1.20). Catalysed by tryptophan synthase alpha chain: H4N61_17845; tryptophan synthase beta chain: trpB.
Quinate <=> 3-Dehydroquinate. Quinate + NAD+ <=> 3-Dehydroquinate + NADH + H+ (R01872, EC 1.1.1.24). Catalysed by quinate/shikimate dehydrogenase (NAD+): H4N61_04435.

Modules complete in this genome:
Shikimate pathway, phosphoenolpyruvate + erythrose-4P => chorismate (M00022)
Tryptophan biosynthesis, chorismate => tryptophan (M00023)
